A KEGG organism pathway
Organism: Haemophilus influenzae PittGG (nontypeable) (Prokaryotes > Bacteria > other Gammaproteobacteria > Haemophilus)
Projected from a reference pathway through KEGG orthologs, so not all of it need apply to this organism.
Only part of this genome's gene assignments is listed here.

Reaction sequence 1
1) Pyruvate + Thiamin diphosphate => 2-(alpha-Hydroxyethyl)thiamine diphosphate. Pyruvate + Thiamin diphosphate <=> 2-(alpha-Hydroxyethyl)thiamine diphosphate + CO2 (R00014, EC 1.2.4.1). Catalysed by pyruvate dehydrogenase E1 component: aceE (CGSHiGG_01840).
2) 2-(alpha-Hydroxyethyl)thiamine diphosphate + Enzyme N6-(lipoyl)lysine <=> [Dihydrolipoyllysine-residue acetyltransferase] S-acetyldihydrolipoyllysine + Thiamin diphosphate (R03270, EC 1.2.4.1). Catalysed by pyruvate dehydrogenase E1 component: aceE.
3) [Dihydrolipoyllysine-residue acetyltransferase] S-acetyldihydrolipoyllysine <=> Acetyl-CoA + Enzyme N6-(dihydrolipoyl)lysine. Acetyl-CoA + Enzyme N6-(dihydrolipoyl)lysine <=> CoA + [Dihydrolipoyllysine-residue acetyltransferase] S-acetyldihydrolipoyllysine (R02569, EC 2.3.1.12). Catalysed by pyruvate dehydrogenase E2 component (dihydrolipoyllysine-residue acetyltransferase): CGSHiGG_01845.
Alternative to steps 1-3: Pyruvate => Acetyl-CoA. Pyruvate + CoA + NAD+ <=> Acetyl-CoA + CO2 + NADH + H+ (R00209, EC 1.2.1.104). Catalysed by pyruvate dehydrogenase E1 component: aceE; dihydrolipoyl dehydrogenase: CGSHiGG_01850; pyruvate dehydrogenase E2 component (dihydrolipoyllysine-residue acetyltransferase): CGSHiGG_01845.
4) Enzyme N6-(dihydrolipoyl)lysine <=> Enzyme N6-(lipoyl)lysine. Enzyme N6-(dihydrolipoyl)lysine + NAD+ <=> Enzyme N6-(lipoyl)lysine + NADH + H+ (R07618, EC 1.8.1.4). Catalysed by dihydrolipoyl dehydrogenase: CGSHiGG_01850.

Reaction sequence 2
1) 2-Oxoglutarate + Enzyme N6-(lipoyl)lysine => [Dihydrolipoyllysine-residue succinyltransferase] S-succinyldihydrolipoyllysine. 2-Oxoglutarate + Thiamin diphosphate <=> 3-Carboxy-1-hydroxypropyl-ThPP + CO2 (R00621, EC 1.2.4.2). Catalysed by 2-oxoglutarate dehydrogenase E1 component: CGSHiGG_02000. Then: 3-Carboxy-1-hydroxypropyl-ThPP + Enzyme N6-(lipoyl)lysine <=> [Dihydrolipoyllysine-residue succinyltransferase] S-succinyldihydrolipoyllysine + Thiamin diphosphate (R03316, EC 1.2.4.2). Catalysed by 2-oxoglutarate dehydrogenase E1 component: CGSHiGG_02000. Alternatively: 2-Oxoglutarate + Enzyme N6-(lipoyl)lysine <=> [Dihydrolipoyllysine-residue succinyltransferase] S-succinyldihydrolipoyllysine + CO2 (R01700, EC 1.2.4.2). Catalysed by 2-oxoglutarate dehydrogenase E1 component: CGSHiGG_02000.
2) [Dihydrolipoyllysine-residue succinyltransferase] S-succinyldihydrolipoyllysine <=> Succinyl-CoA + Enzyme N6-(dihydrolipoyl)lysine. Succinyl-CoA + Enzyme N6-(dihydrolipoyl)lysine <=> CoA + [Dihydrolipoyllysine-residue succinyltransferase] S-succinyldihydrolipoyllysine (R02570, EC 2.3.1.61). Catalysed by 2-oxoglutarate dehydrogenase E2 component (dihydrolipoamide succinyltransferase): nrdB (CGSHiGG_01995).
3) Enzyme N6-(dihydrolipoyl)lysine <=> Enzyme N6-(lipoyl)lysine. Reaction R07618 (CGSHiGG_01850), as in step 4 of reaction sequence 1.
4) Succinyl-CoA <=> Succinate. ATP + Succinate + CoA <=> ADP + Orthophosphate + Succinyl-CoA (R00405, EC 6.2.1.5). Catalysed by succinyl-CoA synthetase beta subunit: CGSHiGG_09690.
5) Succinate <=> Fumarate. Quinone + Succinate <=> Hydroquinone + Fumarate (R02164, EC 1.3.5.1). Catalysed by succinate dehydrogenase iron-sulfur subunit: CGSHiGG_07675; succinate dehydrogenase subunit C: CGSHiGG_07670.
6) Fumarate <=> (S)-Malate. (S)-Malate <=> Fumarate + H2O (R01082, EC 4.2.1.2). Catalysed by fumarate hydratase, class II: CGSHiGG_00755.
7) (S)-Malate <=> Oxaloacetate. (S)-Malate + NAD+ <=> Oxaloacetate + NADH + H+ (R00342, EC 1.1.1.37). Catalysed by malate dehydrogenase: CGSHiGG_09775.

Further reactions
Oxaloacetate => Phosphoenolpyruvate. ATP + Oxaloacetate <=> ADP + Phosphoenolpyruvate + CO2 (R00341, EC 4.1.1.49). Catalysed by phosphoenolpyruvate carboxykinase (ATP): CGSHiGG_07540.

This pathway is Citrate cycle (TCA cycle) - Haemophilus influenzae PittGG (nontypeable).
KEGG pathway hiq00020
Class: Metabolism > Carbohydrate metabolism

The citrate cycle (TCA cycle, Krebs cycle) is an important aerobic pathway for the final steps of the oxidation of carbohydrates and fatty acids. The cycle starts with acetyl-CoA, the activated form of acetate, derived from glycolysis and pyruvate oxidation for carbohydrates and from beta oxidation of fatty acids. The two-carbon acetyl group in acetyl-CoA is transferred to the four-carbon compound of oxaloacetate to form the six-carbon compound of citrate. In a series of reactions two carbons in citrate are oxidized to CO2 and the reaction pathway supplies NADH for use in the oxidative phosphorylation and other metabolic processes. The pathway also supplies important precursor metabolites including 2-oxoglutarate. At the end of the cycle the remaining four-carbon part is transformed back to oxaloacetate. According to the genome sequence data, many organisms seem to lack genes for the full cycle, but contain genes for specific segments.

Modules complete in this genome
Pyruvate oxidation, pyruvate => acetyl-CoA (M00307)
